Reactions with no subsystem in Komagataella phaffii GS115 (part 105 of 116)
Subsystem of pcSecPichia_NG (edkerk/pcSecYeastSpecies), a genome-scale metabolic model of Komagataella phaffii GS115. It holds 18053 reactions and 849 genes.

17129. r_PAS_chr2-2_0066_peptide_translation
   1614 H2O + 807 ATP + 807 GTP + 12 L-Tyrosyl-tRNA(Tyr) + 25 L-Alanyl-tRNA(Ala) + 18 L-Arginyl-tRNA(Arg) + 12 L-Asparaginyl-tRNA(Asn) + 10 L-Cysteinyl-tRNA(Cys) + 23 L-Glutaminyl-tRNA(Gln) + 50 Glycyl-tRNA(Gly) + 6 L-Histidyl-tRNA(His) + 24 L-Isoleucyl-tRNA(Ile) + 25 L-Leucyl-tRNA(Leu) + 33 L-Lysine-tRNA (Lys) + 8 L-Methionyl-tRNA (Met) + 12 L-Phenylalanyl-tRNA(Phe) + 22 L-Prolyl-tRNA(Pro) + 23 L-Seryl-tRNA(Ser) + 15 L-Threonyl-tRNA(Thr) + 29 L-Valyl-tRNA(Val) + 28 L-Aspartyl-tRNA(Asp) + 28 L-Glutamyl-tRNA(Glu) => 1614 H+ + 1614 Phosphate + 807 ADP + 807 GDP + 12 tRNA(Tyr) + 25 tRNA(Ala) + 18 tRNA(Arg) + 12 tRNA(Asn) + 10 tRNA(Cys) + 23 tRNA(Gln) + 50 tRNA(Gly) + 6 tRNA(His) + 24 tRNA(Ile) + 25 tRNA(Leu) + 33 tRNA(Lys) + 8 tRNA(Met) + 12 tRNA(Phe) + 22 tRNA(Pro) + 23 tRNA(Ser) + 15 tRNA(Thr) + 29 tRNA(Val) + 28 tRNA(Asp) + 28 tRNA (Glu) + PAS_chr2-2_0066_peptide  (cytoplasm)

17130. r_PAS_chr2-2_0087_peptide_translation
   730 H2O + 365 ATP + 365 GTP + 5 L-Tyrosyl-tRNA(Tyr) + 12 L-Alanyl-tRNA(Ala) + 10 L-Arginyl-tRNA(Arg) + 13 L-Asparaginyl-tRNA(Asn) + L-Cysteinyl-tRNA(Cys) + 6 L-Glutaminyl-tRNA(Gln) + 12 Glycyl-tRNA(Gly) + 4 L-Histidyl-tRNA(His) + 10 L-Isoleucyl-tRNA(Ile) + 24 L-Leucyl-tRNA(Leu) + 10 L-Lysine-tRNA (Lys) + 5 L-Methionyl-tRNA (Met) + 8 L-Phenylalanyl-tRNA(Phe) + 4 L-Prolyl-tRNA(Pro) + 9 L-Seryl-tRNA(Ser) + 9 L-Threonyl-tRNA(Thr) + 4 L-Tryptophanyl-tRNA(Trp) + 13 L-Valyl-tRNA(Val) + 11 L-Aspartyl-tRNA(Asp) + 12 L-Glutamyl-tRNA(Glu) => 730 H+ + 730 Phosphate + 365 ADP + 365 GDP + 5 tRNA(Tyr) + 12 tRNA(Ala) + 10 tRNA(Arg) + 13 tRNA(Asn) + tRNA(Cys) + 6 tRNA(Gln) + 12 tRNA(Gly) + 4 tRNA(His) + 10 tRNA(Ile) + 24 tRNA(Leu) + 10 tRNA(Lys) + 5 tRNA(Met) + 8 tRNA(Phe) + 4 tRNA(Pro) + 9 tRNA(Ser) + 9 tRNA(Thr) + 4 tRNA(Trp) + 13 tRNA(Val) + 11 tRNA(Asp) + 12 tRNA (Glu) + PAS_chr2-2_0087_peptide  (cytoplasm)

17131. r_PAS_chr2-2_0114_peptide_translation
   1510 H2O + 755 ATP + 755 GTP + 19 L-Tyrosyl-tRNA(Tyr) + 19 L-Alanyl-tRNA(Ala) + 24 L-Arginyl-tRNA(Arg) + 20 L-Asparaginyl-tRNA(Asn) + 13 L-Cysteinyl-tRNA(Cys) + 17 L-Glutaminyl-tRNA(Gln) + 22 Glycyl-tRNA(Gly) + 7 L-Histidyl-tRNA(His) + 26 L-Isoleucyl-tRNA(Ile) + 42 L-Leucyl-tRNA(Leu) + 23 L-Lysine-tRNA (Lys) + 6 L-Methionyl-tRNA (Met) + 28 L-Phenylalanyl-tRNA(Phe) + 12 L-Prolyl-tRNA(Pro) + 19 L-Seryl-tRNA(Ser) + 18 L-Threonyl-tRNA(Thr) + 13 L-Tryptophanyl-tRNA(Trp) + 21 L-Valyl-tRNA(Val) + 13 L-Aspartyl-tRNA(Asp) + 15 L-Glutamyl-tRNA(Glu) => 1510 H+ + 1510 Phosphate + 755 ADP + 755 GDP + 19 tRNA(Tyr) + 19 tRNA(Ala) + 24 tRNA(Arg) + 20 tRNA(Asn) + 13 tRNA(Cys) + 17 tRNA(Gln) + 22 tRNA(Gly) + 7 tRNA(His) + 26 tRNA(Ile) + 42 tRNA(Leu) + 23 tRNA(Lys) + 6 tRNA(Met) + 28 tRNA(Phe) + 12 tRNA(Pro) + 19 tRNA(Ser) + 18 tRNA(Thr) + 13 tRNA(Trp) + 21 tRNA(Val) + 13 tRNA(Asp) + 15 tRNA (Glu) + PAS_chr2-2_0114_peptide  (cytoplasm)

17132. r_PAS_chr2-2_0180_peptide_translation
   610 H2O + 305 ATP + 305 GTP + 8 L-Tyrosyl-tRNA(Tyr) + 6 L-Alanyl-tRNA(Ala) + 2 L-Arginyl-tRNA(Arg) + 12 L-Asparaginyl-tRNA(Asn) + L-Cysteinyl-tRNA(Cys) + 10 L-Glutaminyl-tRNA(Gln) + 9 Glycyl-tRNA(Gly) + 3 L-Histidyl-tRNA(His) + 12 L-Isoleucyl-tRNA(Ile) + 19 L-Leucyl-tRNA(Leu) + 9 L-Lysine-tRNA (Lys) + 5 L-Methionyl-tRNA (Met) + 7 L-Phenylalanyl-tRNA(Phe) + 6 L-Prolyl-tRNA(Pro) + 13 L-Seryl-tRNA(Ser) + 11 L-Threonyl-tRNA(Thr) + 9 L-Valyl-tRNA(Val) + 4 L-Aspartyl-tRNA(Asp) + 6 L-Glutamyl-tRNA(Glu) => 610 H+ + 610 Phosphate + 305 ADP + 305 GDP + 8 tRNA(Tyr) + 6 tRNA(Ala) + 2 tRNA(Arg) + 12 tRNA(Asn) + tRNA(Cys) + 10 tRNA(Gln) + 9 tRNA(Gly) + 3 tRNA(His) + 12 tRNA(Ile) + 19 tRNA(Leu) + 9 tRNA(Lys) + 5 tRNA(Met) + 7 tRNA(Phe) + 6 tRNA(Pro) + 13 tRNA(Ser) + 11 tRNA(Thr) + 9 tRNA(Val) + 4 tRNA(Asp) + 6 tRNA (Glu) + PAS_chr2-2_0180_peptide  (cytoplasm)

17133. r_PAS_chr2-2_0210_peptide_translation
   350 H2O + 175 ATP + 175 GTP + L-Tyrosyl-tRNA(Tyr) + 10 L-Alanyl-tRNA(Ala) + 4 L-Arginyl-tRNA(Arg) + 2 L-Asparaginyl-tRNA(Asn) + 3 L-Glutaminyl-tRNA(Gln) + 9 Glycyl-tRNA(Gly) + L-Histidyl-tRNA(His) + 5 L-Isoleucyl-tRNA(Ile) + 11 L-Leucyl-tRNA(Leu) + 7 L-Lysine-tRNA (Lys) + 3 L-Methionyl-tRNA (Met) + 2 L-Phenylalanyl-tRNA(Phe) + 3 L-Prolyl-tRNA(Pro) + 7 L-Seryl-tRNA(Ser) + 6 L-Threonyl-tRNA(Thr) + 7 L-Valyl-tRNA(Val) + 4 L-Aspartyl-tRNA(Asp) + 2 L-Glutamyl-tRNA(Glu) => 350 H+ + 350 Phosphate + 175 ADP + 175 GDP + tRNA(Tyr) + 10 tRNA(Ala) + 4 tRNA(Arg) + 2 tRNA(Asn) + 3 tRNA(Gln) + 9 tRNA(Gly) + tRNA(His) + 5 tRNA(Ile) + 11 tRNA(Leu) + 7 tRNA(Lys) + 3 tRNA(Met) + 2 tRNA(Phe) + 3 tRNA(Pro) + 7 tRNA(Ser) + 6 tRNA(Thr) + 7 tRNA(Val) + 4 tRNA(Asp) + 2 tRNA (Glu) + PAS_chr2-2_0210_peptide  (cytoplasm)

17134. r_PAS_chr2-2_0224_peptide_translation
   594 H2O + 297 ATP + 297 GTP + 5 L-Tyrosyl-tRNA(Tyr) + 7 L-Alanyl-tRNA(Ala) + 6 L-Arginyl-tRNA(Arg) + 13 L-Asparaginyl-tRNA(Asn) + 2 L-Cysteinyl-tRNA(Cys) + 4 L-Glutaminyl-tRNA(Gln) + 10 Glycyl-tRNA(Gly) + 3 L-Histidyl-tRNA(His) + 11 L-Isoleucyl-tRNA(Ile) + 16 L-Leucyl-tRNA(Leu) + 11 L-Lysine-tRNA (Lys) + 5 L-Methionyl-tRNA (Met) + 10 L-Phenylalanyl-tRNA(Phe) + 2 L-Prolyl-tRNA(Pro) + 14 L-Seryl-tRNA(Ser) + 6 L-Threonyl-tRNA(Thr) + L-Tryptophanyl-tRNA(Trp) + 6 L-Valyl-tRNA(Val) + 12 L-Aspartyl-tRNA(Asp) + 4 L-Glutamyl-tRNA(Glu) => 594 H+ + 594 Phosphate + 297 ADP + 297 GDP + 5 tRNA(Tyr) + 7 tRNA(Ala) + 6 tRNA(Arg) + 13 tRNA(Asn) + 2 tRNA(Cys) + 4 tRNA(Gln) + 10 tRNA(Gly) + 3 tRNA(His) + 11 tRNA(Ile) + 16 tRNA(Leu) + 11 tRNA(Lys) + 5 tRNA(Met) + 10 tRNA(Phe) + 2 tRNA(Pro) + 14 tRNA(Ser) + 6 tRNA(Thr) + tRNA(Trp) + 6 tRNA(Val) + 12 tRNA(Asp) + 4 tRNA (Glu) + PAS_chr2-2_0224_peptide  (cytoplasm)

17135. r_PAS_chr2-2_0350_peptide_translation
   1138 H2O + 569 ATP + 569 GTP + 6 L-Tyrosyl-tRNA(Tyr) + 21 L-Alanyl-tRNA(Ala) + 13 L-Arginyl-tRNA(Arg) + 23 L-Asparaginyl-tRNA(Asn) + 2 L-Cysteinyl-tRNA(Cys) + 26 L-Glutaminyl-tRNA(Gln) + 8 Glycyl-tRNA(Gly) + 6 L-Histidyl-tRNA(His) + 22 L-Isoleucyl-tRNA(Ile) + 29 L-Leucyl-tRNA(Leu) + 21 L-Lysine-tRNA (Lys) + 5 L-Methionyl-tRNA (Met) + 6 L-Phenylalanyl-tRNA(Phe) + 2 L-Prolyl-tRNA(Pro) + 26 L-Seryl-tRNA(Ser) + 13 L-Threonyl-tRNA(Thr) + L-Tryptophanyl-tRNA(Trp) + 15 L-Valyl-tRNA(Val) + 15 L-Aspartyl-tRNA(Asp) + 24 L-Glutamyl-tRNA(Glu) => 1138 H+ + 1138 Phosphate + 569 ADP + 569 GDP + 6 tRNA(Tyr) + 21 tRNA(Ala) + 13 tRNA(Arg) + 23 tRNA(Asn) + 2 tRNA(Cys) + 26 tRNA(Gln) + 8 tRNA(Gly) + 6 tRNA(His) + 22 tRNA(Ile) + 29 tRNA(Leu) + 21 tRNA(Lys) + 5 tRNA(Met) + 6 tRNA(Phe) + 2 tRNA(Pro) + 26 tRNA(Ser) + 13 tRNA(Thr) + tRNA(Trp) + 15 tRNA(Val) + 15 tRNA(Asp) + 24 tRNA (Glu) + PAS_chr2-2_0350_peptide  (cytoplasm)

17136. r_PAS_chr2-2_0415_peptide_translation
   3642 H2O + 1821 ATP + 1821 GTP + 29 L-Tyrosyl-tRNA(Tyr) + 42 L-Alanyl-tRNA(Ala) + 30 L-Arginyl-tRNA(Arg) + 55 L-Asparaginyl-tRNA(Asn) + 11 L-Cysteinyl-tRNA(Cys) + 28 L-Glutaminyl-tRNA(Gln) + 29 Glycyl-tRNA(Gly) + 21 L-Histidyl-tRNA(His) + 69 L-Isoleucyl-tRNA(Ile) + 116 L-Leucyl-tRNA(Leu) + 63 L-Lysine-tRNA (Lys) + 10 L-Methionyl-tRNA (Met) + 41 L-Phenylalanyl-tRNA(Phe) + 29 L-Prolyl-tRNA(Pro) + 100 L-Seryl-tRNA(Ser) + 36 L-Threonyl-tRNA(Thr) + 5 L-Tryptophanyl-tRNA(Trp) + 53 L-Valyl-tRNA(Val) + 77 L-Aspartyl-tRNA(Asp) + 66 L-Glutamyl-tRNA(Glu) => 3642 H+ + 3642 Phosphate + 1821 ADP + 1821 GDP + 29 tRNA(Tyr) + 42 tRNA(Ala) + 30 tRNA(Arg) + 55 tRNA(Asn) + 11 tRNA(Cys) + 28 tRNA(Gln) + 29 tRNA(Gly) + 21 tRNA(His) + 69 tRNA(Ile) + 116 tRNA(Leu) + 63 tRNA(Lys) + 10 tRNA(Met) + 41 tRNA(Phe) + 29 tRNA(Pro) + 100 tRNA(Ser) + 36 tRNA(Thr) + 5 tRNA(Trp) + 53 tRNA(Val) + 77 tRNA(Asp) + 66 tRNA (Glu) + PAS_chr2-2_0415_peptide  (cytoplasm)

17137. r_PAS_chr2-2_0427_peptide_translation
   1554 H2O + 777 ATP + 777 GTP + 23 L-Tyrosyl-tRNA(Tyr) + 22 L-Alanyl-tRNA(Ala) + 11 L-Arginyl-tRNA(Arg) + 17 L-Asparaginyl-tRNA(Asn) + 5 L-Cysteinyl-tRNA(Cys) + 12 L-Glutaminyl-tRNA(Gln) + 7 Glycyl-tRNA(Gly) + 7 L-Histidyl-tRNA(His) + 38 L-Isoleucyl-tRNA(Ile) + 60 L-Leucyl-tRNA(Leu) + 12 L-Lysine-tRNA (Lys) + 11 L-Methionyl-tRNA (Met) + 39 L-Phenylalanyl-tRNA(Phe) + 13 L-Prolyl-tRNA(Pro) + 26 L-Seryl-tRNA(Ser) + 33 L-Threonyl-tRNA(Thr) + 7 L-Tryptophanyl-tRNA(Trp) + 25 L-Valyl-tRNA(Val) + 9 L-Aspartyl-tRNA(Asp) + 11 L-Glutamyl-tRNA(Glu) => 1554 H+ + 1554 Phosphate + 777 ADP + 777 GDP + 23 tRNA(Tyr) + 22 tRNA(Ala) + 11 tRNA(Arg) + 17 tRNA(Asn) + 5 tRNA(Cys) + 12 tRNA(Gln) + 7 tRNA(Gly) + 7 tRNA(His) + 38 tRNA(Ile) + 60 tRNA(Leu) + 12 tRNA(Lys) + 11 tRNA(Met) + 39 tRNA(Phe) + 13 tRNA(Pro) + 26 tRNA(Ser) + 33 tRNA(Thr) + 7 tRNA(Trp) + 25 tRNA(Val) + 9 tRNA(Asp) + 11 tRNA (Glu) + PAS_chr2-2_0427_peptide  (cytoplasm)

17138. r_PAS_chr2-2_0445_peptide_translation
   1358 H2O + 679 ATP + 679 GTP + 4 L-Tyrosyl-tRNA(Tyr) + 30 L-Alanyl-tRNA(Ala) + 13 L-Arginyl-tRNA(Arg) + 23 L-Asparaginyl-tRNA(Asn) + 2 L-Cysteinyl-tRNA(Cys) + 17 L-Glutaminyl-tRNA(Gln) + 17 Glycyl-tRNA(Gly) + L-Histidyl-tRNA(His) + 19 L-Isoleucyl-tRNA(Ile) + 24 L-Leucyl-tRNA(Leu) + 20 L-Lysine-tRNA (Lys) + 10 L-Methionyl-tRNA (Met) + 15 L-Phenylalanyl-tRNA(Phe) + 18 L-Prolyl-tRNA(Pro) + 24 L-Seryl-tRNA(Ser) + 18 L-Threonyl-tRNA(Thr) + 25 L-Valyl-tRNA(Val) + 24 L-Aspartyl-tRNA(Asp) + 35 L-Glutamyl-tRNA(Glu) => 1358 H+ + 1358 Phosphate + 679 ADP + 679 GDP + 4 tRNA(Tyr) + 30 tRNA(Ala) + 13 tRNA(Arg) + 23 tRNA(Asn) + 2 tRNA(Cys) + 17 tRNA(Gln) + 17 tRNA(Gly) + tRNA(His) + 19 tRNA(Ile) + 24 tRNA(Leu) + 20 tRNA(Lys) + 10 tRNA(Met) + 15 tRNA(Phe) + 18 tRNA(Pro) + 24 tRNA(Ser) + 18 tRNA(Thr) + 25 tRNA(Val) + 24 tRNA(Asp) + 35 tRNA (Glu) + PAS_chr2-2_0445_peptide  (cytoplasm)

17139. r_PAS_chr2-2_0453_peptide_translation
   958 H2O + 479 ATP + 479 GTP + 9 L-Tyrosyl-tRNA(Tyr) + 14 L-Alanyl-tRNA(Ala) + 18 L-Arginyl-tRNA(Arg) + 10 L-Asparaginyl-tRNA(Asn) + 10 L-Glutaminyl-tRNA(Gln) + 12 Glycyl-tRNA(Gly) + 7 L-Histidyl-tRNA(His) + 12 L-Isoleucyl-tRNA(Ile) + 23 L-Leucyl-tRNA(Leu) + 20 L-Lysine-tRNA (Lys) + 7 L-Methionyl-tRNA (Met) + 9 L-Phenylalanyl-tRNA(Phe) + 3 L-Prolyl-tRNA(Pro) + 20 L-Seryl-tRNA(Ser) + 16 L-Threonyl-tRNA(Thr) + L-Tryptophanyl-tRNA(Trp) + 13 L-Valyl-tRNA(Val) + 14 L-Aspartyl-tRNA(Asp) + 21 L-Glutamyl-tRNA(Glu) => 958 H+ + 958 Phosphate + 479 ADP + 479 GDP + 9 tRNA(Tyr) + 14 tRNA(Ala) + 18 tRNA(Arg) + 10 tRNA(Asn) + 10 tRNA(Gln) + 12 tRNA(Gly) + 7 tRNA(His) + 12 tRNA(Ile) + 23 tRNA(Leu) + 20 tRNA(Lys) + 7 tRNA(Met) + 9 tRNA(Phe) + 3 tRNA(Pro) + 20 tRNA(Ser) + 16 tRNA(Thr) + tRNA(Trp) + 13 tRNA(Val) + 14 tRNA(Asp) + 21 tRNA (Glu) + PAS_chr2-2_0453_peptide  (cytoplasm)

17140. r_PAS_chr2-2_0475_peptide_translation
   2482 H2O + 1241 ATP + 1241 GTP + 24 L-Tyrosyl-tRNA(Tyr) + 28 L-Alanyl-tRNA(Ala) + 41 L-Arginyl-tRNA(Arg) + 32 L-Asparaginyl-tRNA(Asn) + 3 L-Cysteinyl-tRNA(Cys) + 24 L-Glutaminyl-tRNA(Gln) + 26 Glycyl-tRNA(Gly) + 15 L-Histidyl-tRNA(His) + 43 L-Isoleucyl-tRNA(Ile) + 72 L-Leucyl-tRNA(Leu) + 25 L-Lysine-tRNA (Lys) + 13 L-Methionyl-tRNA (Met) + 22 L-Phenylalanyl-tRNA(Phe) + 31 L-Prolyl-tRNA(Pro) + 49 L-Seryl-tRNA(Ser) + 38 L-Threonyl-tRNA(Thr) + 3 L-Tryptophanyl-tRNA(Trp) + 47 L-Valyl-tRNA(Val) + 36 L-Aspartyl-tRNA(Asp) + 48 L-Glutamyl-tRNA(Glu) => 2482 H+ + 2482 Phosphate + 1241 ADP + 1241 GDP + 24 tRNA(Tyr) + 28 tRNA(Ala) + 41 tRNA(Arg) + 32 tRNA(Asn) + 3 tRNA(Cys) + 24 tRNA(Gln) + 26 tRNA(Gly) + 15 tRNA(His) + 43 tRNA(Ile) + 72 tRNA(Leu) + 25 tRNA(Lys) + 13 tRNA(Met) + 22 tRNA(Phe) + 31 tRNA(Pro) + 49 tRNA(Ser) + 38 tRNA(Thr) + 3 tRNA(Trp) + 47 tRNA(Val) + 36 tRNA(Asp) + 48 tRNA (Glu) + PAS_chr2-2_0475_peptide  (cytoplasm)

17141. r_PAS_chr3_0122_peptide_translation
   654 H2O + 327 ATP + 327 GTP + 5 L-Tyrosyl-tRNA(Tyr) + 11 L-Alanyl-tRNA(Ala) + 3 L-Arginyl-tRNA(Arg) + 8 L-Asparaginyl-tRNA(Asn) + 3 L-Cysteinyl-tRNA(Cys) + 12 L-Glutaminyl-tRNA(Gln) + 8 Glycyl-tRNA(Gly) + 2 L-Histidyl-tRNA(His) + 13 L-Isoleucyl-tRNA(Ile) + 20 L-Leucyl-tRNA(Leu) + 8 L-Lysine-tRNA (Lys) + 3 L-Methionyl-tRNA (Met) + 10 L-Phenylalanyl-tRNA(Phe) + 4 L-Prolyl-tRNA(Pro) + 7 L-Seryl-tRNA(Ser) + 9 L-Threonyl-tRNA(Thr) + 2 L-Tryptophanyl-tRNA(Trp) + 15 L-Valyl-tRNA(Val) + 10 L-Aspartyl-tRNA(Asp) + 10 L-Glutamyl-tRNA(Glu) => 654 H+ + 654 Phosphate + 327 ADP + 327 GDP + 5 tRNA(Tyr) + 11 tRNA(Ala) + 3 tRNA(Arg) + 8 tRNA(Asn) + 3 tRNA(Cys) + 12 tRNA(Gln) + 8 tRNA(Gly) + 2 tRNA(His) + 13 tRNA(Ile) + 20 tRNA(Leu) + 8 tRNA(Lys) + 3 tRNA(Met) + 10 tRNA(Phe) + 4 tRNA(Pro) + 7 tRNA(Ser) + 9 tRNA(Thr) + 2 tRNA(Trp) + 15 tRNA(Val) + 10 tRNA(Asp) + 10 tRNA (Glu) + PAS_chr3_0122_peptide  (cytoplasm)

17142. r_PAS_chr3_0143_peptide_translation
   822 H2O + 411 ATP + 411 GTP + 5 L-Tyrosyl-tRNA(Tyr) + 12 L-Alanyl-tRNA(Ala) + 11 L-Arginyl-tRNA(Arg) + 12 L-Asparaginyl-tRNA(Asn) + 4 L-Cysteinyl-tRNA(Cys) + 12 L-Glutaminyl-tRNA(Gln) + 15 Glycyl-tRNA(Gly) + 2 L-Histidyl-tRNA(His) + 11 L-Isoleucyl-tRNA(Ile) + 17 L-Leucyl-tRNA(Leu) + 13 L-Lysine-tRNA (Lys) + 5 L-Methionyl-tRNA (Met) + 10 L-Phenylalanyl-tRNA(Phe) + 3 L-Prolyl-tRNA(Pro) + 17 L-Seryl-tRNA(Ser) + 14 L-Threonyl-tRNA(Thr) + 2 L-Tryptophanyl-tRNA(Trp) + 13 L-Valyl-tRNA(Val) + 14 L-Aspartyl-tRNA(Asp) + 13 L-Glutamyl-tRNA(Glu) => 822 H+ + 822 Phosphate + 411 ADP + 411 GDP + 5 tRNA(Tyr) + 12 tRNA(Ala) + 11 tRNA(Arg) + 12 tRNA(Asn) + 4 tRNA(Cys) + 12 tRNA(Gln) + 15 tRNA(Gly) + 2 tRNA(His) + 11 tRNA(Ile) + 17 tRNA(Leu) + 13 tRNA(Lys) + 5 tRNA(Met) + 10 tRNA(Phe) + 3 tRNA(Pro) + 17 tRNA(Ser) + 14 tRNA(Thr) + 2 tRNA(Trp) + 13 tRNA(Val) + 14 tRNA(Asp) + 13 tRNA (Glu) + PAS_chr3_0143_peptide  (cytoplasm)

17143. r_PAS_chr3_0197_peptide_translation
   1258 H2O + 629 ATP + 629 GTP + 6 L-Tyrosyl-tRNA(Tyr) + 22 L-Alanyl-tRNA(Ala) + 12 L-Arginyl-tRNA(Arg) + 18 L-Asparaginyl-tRNA(Asn) + 12 L-Glutaminyl-tRNA(Gln) + 24 Glycyl-tRNA(Gly) + 3 L-Histidyl-tRNA(His) + 18 L-Isoleucyl-tRNA(Ile) + 41 L-Leucyl-tRNA(Leu) + 21 L-Lysine-tRNA (Lys) + 6 L-Methionyl-tRNA (Met) + 20 L-Phenylalanyl-tRNA(Phe) + 13 L-Prolyl-tRNA(Pro) + 27 L-Seryl-tRNA(Ser) + 19 L-Threonyl-tRNA(Thr) + 14 L-Valyl-tRNA(Val) + 15 L-Aspartyl-tRNA(Asp) + 23 L-Glutamyl-tRNA(Glu) => 1258 H+ + 1258 Phosphate + 629 ADP + 629 GDP + 6 tRNA(Tyr) + 22 tRNA(Ala) + 12 tRNA(Arg) + 18 tRNA(Asn) + 12 tRNA(Gln) + 24 tRNA(Gly) + 3 tRNA(His) + 18 tRNA(Ile) + 41 tRNA(Leu) + 21 tRNA(Lys) + 6 tRNA(Met) + 20 tRNA(Phe) + 13 tRNA(Pro) + 27 tRNA(Ser) + 19 tRNA(Thr) + 14 tRNA(Val) + 15 tRNA(Asp) + 23 tRNA (Glu) + PAS_chr3_0197_peptide  (cytoplasm)

17144. r_PAS_chr3_0280_peptide_translation
   1342 H2O + 671 ATP + 671 GTP + 18 L-Tyrosyl-tRNA(Tyr) + 18 L-Alanyl-tRNA(Ala) + 12 L-Arginyl-tRNA(Arg) + 27 L-Asparaginyl-tRNA(Asn) + L-Cysteinyl-tRNA(Cys) + 14 L-Glutaminyl-tRNA(Gln) + 16 Glycyl-tRNA(Gly) + 6 L-Histidyl-tRNA(His) + 25 L-Isoleucyl-tRNA(Ile) + 44 L-Leucyl-tRNA(Leu) + 23 L-Lysine-tRNA (Lys) + 4 L-Methionyl-tRNA (Met) + 14 L-Phenylalanyl-tRNA(Phe) + 8 L-Prolyl-tRNA(Pro) + 31 L-Seryl-tRNA(Ser) + 16 L-Threonyl-tRNA(Thr) + 13 L-Valyl-tRNA(Val) + 25 L-Aspartyl-tRNA(Asp) + 20 L-Glutamyl-tRNA(Glu) => 1342 H+ + 1342 Phosphate + 671 ADP + 671 GDP + 18 tRNA(Tyr) + 18 tRNA(Ala) + 12 tRNA(Arg) + 27 tRNA(Asn) + tRNA(Cys) + 14 tRNA(Gln) + 16 tRNA(Gly) + 6 tRNA(His) + 25 tRNA(Ile) + 44 tRNA(Leu) + 23 tRNA(Lys) + 4 tRNA(Met) + 14 tRNA(Phe) + 8 tRNA(Pro) + 31 tRNA(Ser) + 16 tRNA(Thr) + 13 tRNA(Val) + 25 tRNA(Asp) + 20 tRNA (Glu) + PAS_chr3_0280_peptide  (cytoplasm)

17145. r_PAS_chr3_0338_peptide_translation
   826 H2O + 413 ATP + 413 GTP + 8 L-Tyrosyl-tRNA(Tyr) + 12 L-Alanyl-tRNA(Ala) + 6 L-Arginyl-tRNA(Arg) + 15 L-Asparaginyl-tRNA(Asn) + 6 L-Cysteinyl-tRNA(Cys) + 13 L-Glutaminyl-tRNA(Gln) + 7 Glycyl-tRNA(Gly) + 5 L-Histidyl-tRNA(His) + 12 L-Isoleucyl-tRNA(Ile) + 22 L-Leucyl-tRNA(Leu) + 12 L-Lysine-tRNA (Lys) + 4 L-Methionyl-tRNA (Met) + 10 L-Phenylalanyl-tRNA(Phe) + 14 L-Prolyl-tRNA(Pro) + 14 L-Seryl-tRNA(Ser) + 12 L-Threonyl-tRNA(Thr) + 2 L-Tryptophanyl-tRNA(Trp) + 7 L-Valyl-tRNA(Val) + 10 L-Aspartyl-tRNA(Asp) + 15 L-Glutamyl-tRNA(Glu) => 826 H+ + 826 Phosphate + 413 ADP + 413 GDP + 8 tRNA(Tyr) + 12 tRNA(Ala) + 6 tRNA(Arg) + 15 tRNA(Asn) + 6 tRNA(Cys) + 13 tRNA(Gln) + 7 tRNA(Gly) + 5 tRNA(His) + 12 tRNA(Ile) + 22 tRNA(Leu) + 12 tRNA(Lys) + 4 tRNA(Met) + 10 tRNA(Phe) + 14 tRNA(Pro) + 14 tRNA(Ser) + 12 tRNA(Thr) + 2 tRNA(Trp) + 7 tRNA(Val) + 10 tRNA(Asp) + 15 tRNA (Glu) + PAS_chr3_0338_peptide  (cytoplasm)

17146. r_PAS_chr3_0343_peptide_translation
   1478 H2O + 739 ATP + 739 GTP + 18 L-Tyrosyl-tRNA(Tyr) + 10 L-Alanyl-tRNA(Ala) + 14 L-Arginyl-tRNA(Arg) + 31 L-Asparaginyl-tRNA(Asn) + 4 L-Cysteinyl-tRNA(Cys) + 17 L-Glutaminyl-tRNA(Gln) + 12 Glycyl-tRNA(Gly) + 6 L-Histidyl-tRNA(His) + 37 L-Isoleucyl-tRNA(Ile) + 42 L-Leucyl-tRNA(Leu) + 22 L-Lysine-tRNA (Lys) + 5 L-Methionyl-tRNA (Met) + 20 L-Phenylalanyl-tRNA(Phe) + 18 L-Prolyl-tRNA(Pro) + 24 L-Seryl-tRNA(Ser) + 23 L-Threonyl-tRNA(Thr) + 2 L-Tryptophanyl-tRNA(Trp) + 20 L-Valyl-tRNA(Val) + 24 L-Aspartyl-tRNA(Asp) + 20 L-Glutamyl-tRNA(Glu) => 1478 H+ + 1478 Phosphate + 739 ADP + 739 GDP + 18 tRNA(Tyr) + 10 tRNA(Ala) + 14 tRNA(Arg) + 31 tRNA(Asn) + 4 tRNA(Cys) + 17 tRNA(Gln) + 12 tRNA(Gly) + 6 tRNA(His) + 37 tRNA(Ile) + 42 tRNA(Leu) + 22 tRNA(Lys) + 5 tRNA(Met) + 20 tRNA(Phe) + 18 tRNA(Pro) + 24 tRNA(Ser) + 23 tRNA(Thr) + 2 tRNA(Trp) + 20 tRNA(Val) + 24 tRNA(Asp) + 20 tRNA (Glu) + PAS_chr3_0343_peptide  (cytoplasm)

17147. r_PAS_chr3_0475_peptide_translation
   1974 H2O + 987 ATP + 987 GTP + 18 L-Tyrosyl-tRNA(Tyr) + 11 L-Alanyl-tRNA(Ala) + 19 L-Arginyl-tRNA(Arg) + 29 L-Asparaginyl-tRNA(Asn) + L-Cysteinyl-tRNA(Cys) + 16 L-Glutaminyl-tRNA(Gln) + 15 Glycyl-tRNA(Gly) + 8 L-Histidyl-tRNA(His) + 48 L-Isoleucyl-tRNA(Ile) + 67 L-Leucyl-tRNA(Leu) + 24 L-Lysine-tRNA (Lys) + 11 L-Methionyl-tRNA (Met) + 23 L-Phenylalanyl-tRNA(Phe) + 26 L-Prolyl-tRNA(Pro) + 46 L-Seryl-tRNA(Ser) + 24 L-Threonyl-tRNA(Thr) + 3 L-Tryptophanyl-tRNA(Trp) + 31 L-Valyl-tRNA(Val) + 32 L-Aspartyl-tRNA(Asp) + 41 L-Glutamyl-tRNA(Glu) => 1974 H+ + 1974 Phosphate + 987 ADP + 987 GDP + 18 tRNA(Tyr) + 11 tRNA(Ala) + 19 tRNA(Arg) + 29 tRNA(Asn) + tRNA(Cys) + 16 tRNA(Gln) + 15 tRNA(Gly) + 8 tRNA(His) + 48 tRNA(Ile) + 67 tRNA(Leu) + 24 tRNA(Lys) + 11 tRNA(Met) + 23 tRNA(Phe) + 26 tRNA(Pro) + 46 tRNA(Ser) + 24 tRNA(Thr) + 3 tRNA(Trp) + 31 tRNA(Val) + 32 tRNA(Asp) + 41 tRNA (Glu) + PAS_chr3_0475_peptide  (cytoplasm)

17148. r_PAS_chr3_0483_peptide_translation
   1882 H2O + 941 ATP + 941 GTP + 31 L-Tyrosyl-tRNA(Tyr) + 15 L-Alanyl-tRNA(Ala) + 21 L-Arginyl-tRNA(Arg) + 31 L-Asparaginyl-tRNA(Asn) + 4 L-Cysteinyl-tRNA(Cys) + 20 L-Glutaminyl-tRNA(Gln) + 33 Glycyl-tRNA(Gly) + 14 L-Histidyl-tRNA(His) + 30 L-Isoleucyl-tRNA(Ile) + 43 L-Leucyl-tRNA(Leu) + 21 L-Lysine-tRNA (Lys) + 12 L-Methionyl-tRNA (Met) + 25 L-Phenylalanyl-tRNA(Phe) + 18 L-Prolyl-tRNA(Pro) + 26 L-Seryl-tRNA(Ser) + 28 L-Threonyl-tRNA(Thr) + 15 L-Tryptophanyl-tRNA(Trp) + 23 L-Valyl-tRNA(Val) + 32 L-Aspartyl-tRNA(Asp) + 28 L-Glutamyl-tRNA(Glu) => 1882 H+ + 1882 Phosphate + 941 ADP + 941 GDP + 31 tRNA(Tyr) + 15 tRNA(Ala) + 21 tRNA(Arg) + 31 tRNA(Asn) + 4 tRNA(Cys) + 20 tRNA(Gln) + 33 tRNA(Gly) + 14 tRNA(His) + 30 tRNA(Ile) + 43 tRNA(Leu) + 21 tRNA(Lys) + 12 tRNA(Met) + 25 tRNA(Phe) + 18 tRNA(Pro) + 26 tRNA(Ser) + 28 tRNA(Thr) + 15 tRNA(Trp) + 23 tRNA(Val) + 32 tRNA(Asp) + 28 tRNA (Glu) + PAS_chr3_0483_peptide  (cytoplasm)

17149. r_PAS_chr3_0509_peptide_translation
   610 H2O + 305 ATP + 305 GTP + 5 L-Alanyl-tRNA(Ala) + 3 L-Arginyl-tRNA(Arg) + 11 L-Asparaginyl-tRNA(Asn) + 6 L-Glutaminyl-tRNA(Gln) + 11 Glycyl-tRNA(Gly) + 4 L-Histidyl-tRNA(His) + 10 L-Isoleucyl-tRNA(Ile) + 9 L-Leucyl-tRNA(Leu) + 22 L-Lysine-tRNA (Lys) + 3 L-Methionyl-tRNA (Met) + 10 L-Phenylalanyl-tRNA(Phe) + 9 L-Prolyl-tRNA(Pro) + 14 L-Seryl-tRNA(Ser) + 13 L-Threonyl-tRNA(Thr) + 9 L-Valyl-tRNA(Val) + 7 L-Aspartyl-tRNA(Asp) + 6 L-Glutamyl-tRNA(Glu) => 610 H+ + 610 Phosphate + 305 ADP + 305 GDP + 5 tRNA(Ala) + 3 tRNA(Arg) + 11 tRNA(Asn) + 6 tRNA(Gln) + 11 tRNA(Gly) + 4 tRNA(His) + 10 tRNA(Ile) + 9 tRNA(Leu) + 22 tRNA(Lys) + 3 tRNA(Met) + 10 tRNA(Phe) + 9 tRNA(Pro) + 14 tRNA(Ser) + 13 tRNA(Thr) + 9 tRNA(Val) + 7 tRNA(Asp) + 6 tRNA (Glu) + PAS_chr3_0509_peptide  (cytoplasm)

17150. r_PAS_chr3_0534_peptide_translation
   1086 H2O + 543 ATP + 543 GTP + 9 L-Tyrosyl-tRNA(Tyr) + 13 L-Alanyl-tRNA(Ala) + 16 L-Arginyl-tRNA(Arg) + 7 L-Asparaginyl-tRNA(Asn) + 4 L-Cysteinyl-tRNA(Cys) + 20 L-Glutaminyl-tRNA(Gln) + 13 Glycyl-tRNA(Gly) + 4 L-Histidyl-tRNA(His) + 17 L-Isoleucyl-tRNA(Ile) + 21 L-Leucyl-tRNA(Leu) + 23 L-Lysine-tRNA (Lys) + 8 L-Methionyl-tRNA (Met) + 7 L-Phenylalanyl-tRNA(Phe) + 29 L-Prolyl-tRNA(Pro) + 10 L-Seryl-tRNA(Ser) + 11 L-Threonyl-tRNA(Thr) + 17 L-Valyl-tRNA(Val) + 14 L-Aspartyl-tRNA(Asp) + 28 L-Glutamyl-tRNA(Glu) => 1086 H+ + 1086 Phosphate + 543 ADP + 543 GDP + 9 tRNA(Tyr) + 13 tRNA(Ala) + 16 tRNA(Arg) + 7 tRNA(Asn) + 4 tRNA(Cys) + 20 tRNA(Gln) + 13 tRNA(Gly) + 4 tRNA(His) + 17 tRNA(Ile) + 21 tRNA(Leu) + 23 tRNA(Lys) + 8 tRNA(Met) + 7 tRNA(Phe) + 29 tRNA(Pro) + 10 tRNA(Ser) + 11 tRNA(Thr) + 17 tRNA(Val) + 14 tRNA(Asp) + 28 tRNA (Glu) + PAS_chr3_0534_peptide  (cytoplasm)

17151. r_PAS_chr3_0538_peptide_translation
   4450 H2O + 2225 ATP + 2225 GTP + 37 L-Tyrosyl-tRNA(Tyr) + 69 L-Alanyl-tRNA(Ala) + 56 L-Arginyl-tRNA(Arg) + 50 L-Asparaginyl-tRNA(Asn) + 21 L-Cysteinyl-tRNA(Cys) + 36 L-Glutaminyl-tRNA(Gln) + 47 Glycyl-tRNA(Gly) + 27 L-Histidyl-tRNA(His) + 93 L-Isoleucyl-tRNA(Ile) + 144 L-Leucyl-tRNA(Leu) + 38 L-Lysine-tRNA (Lys) + 18 L-Methionyl-tRNA (Met) + 77 L-Phenylalanyl-tRNA(Phe) + 70 L-Prolyl-tRNA(Pro) + 70 L-Seryl-tRNA(Ser) + 56 L-Threonyl-tRNA(Thr) + 11 L-Tryptophanyl-tRNA(Trp) + 73 L-Valyl-tRNA(Val) + 53 L-Aspartyl-tRNA(Asp) + 66 L-Glutamyl-tRNA(Glu) => 4450 H+ + 4450 Phosphate + 2225 ADP + 2225 GDP + 37 tRNA(Tyr) + 69 tRNA(Ala) + 56 tRNA(Arg) + 50 tRNA(Asn) + 21 tRNA(Cys) + 36 tRNA(Gln) + 47 tRNA(Gly) + 27 tRNA(His) + 93 tRNA(Ile) + 144 tRNA(Leu) + 38 tRNA(Lys) + 18 tRNA(Met) + 77 tRNA(Phe) + 70 tRNA(Pro) + 70 tRNA(Ser) + 56 tRNA(Thr) + 11 tRNA(Trp) + 73 tRNA(Val) + 53 tRNA(Asp) + 66 tRNA (Glu) + PAS_chr3_0538_peptide  (cytoplasm)

17152. r_PAS_chr3_0614_peptide_translation
   3846 H2O + 1923 ATP + 1923 GTP + 41 L-Tyrosyl-tRNA(Tyr) + 71 L-Alanyl-tRNA(Ala) + 46 L-Arginyl-tRNA(Arg) + 60 L-Asparaginyl-tRNA(Asn) + 11 L-Cysteinyl-tRNA(Cys) + 60 L-Glutaminyl-tRNA(Gln) + 65 Glycyl-tRNA(Gly) + 15 L-Histidyl-tRNA(His) + 50 L-Isoleucyl-tRNA(Ile) + 104 L-Leucyl-tRNA(Leu) + 34 L-Lysine-tRNA (Lys) + 14 L-Methionyl-tRNA (Met) + 38 L-Phenylalanyl-tRNA(Phe) + 73 L-Prolyl-tRNA(Pro) + 70 L-Seryl-tRNA(Ser) + 45 L-Threonyl-tRNA(Thr) + 3 L-Tryptophanyl-tRNA(Trp) + 59 L-Valyl-tRNA(Val) + 49 L-Aspartyl-tRNA(Asp) + 53 L-Glutamyl-tRNA(Glu) => 3846 H+ + 3846 Phosphate + 1923 ADP + 1923 GDP + 41 tRNA(Tyr) + 71 tRNA(Ala) + 46 tRNA(Arg) + 60 tRNA(Asn) + 11 tRNA(Cys) + 60 tRNA(Gln) + 65 tRNA(Gly) + 15 tRNA(His) + 50 tRNA(Ile) + 104 tRNA(Leu) + 34 tRNA(Lys) + 14 tRNA(Met) + 38 tRNA(Phe) + 73 tRNA(Pro) + 70 tRNA(Ser) + 45 tRNA(Thr) + 3 tRNA(Trp) + 59 tRNA(Val) + 49 tRNA(Asp) + 53 tRNA (Glu) + PAS_chr3_0614_peptide  (cytoplasm)

17153. r_PAS_chr3_0685_peptide_translation
   846 H2O + 423 ATP + 423 GTP + 10 L-Tyrosyl-tRNA(Tyr) + 12 L-Alanyl-tRNA(Ala) + 9 L-Arginyl-tRNA(Arg) + 13 L-Asparaginyl-tRNA(Asn) + 4 L-Cysteinyl-tRNA(Cys) + 16 L-Glutaminyl-tRNA(Gln) + 14 Glycyl-tRNA(Gly) + L-Histidyl-tRNA(His) + 11 L-Isoleucyl-tRNA(Ile) + 14 L-Leucyl-tRNA(Leu) + 13 L-Lysine-tRNA (Lys) + 5 L-Methionyl-tRNA (Met) + 18 L-Phenylalanyl-tRNA(Phe) + 4 L-Prolyl-tRNA(Pro) + 15 L-Seryl-tRNA(Ser) + 10 L-Threonyl-tRNA(Thr) + L-Tryptophanyl-tRNA(Trp) + 18 L-Valyl-tRNA(Val) + 12 L-Aspartyl-tRNA(Asp) + 11 L-Glutamyl-tRNA(Glu) => 846 H+ + 846 Phosphate + 423 ADP + 423 GDP + 10 tRNA(Tyr) + 12 tRNA(Ala) + 9 tRNA(Arg) + 13 tRNA(Asn) + 4 tRNA(Cys) + 16 tRNA(Gln) + 14 tRNA(Gly) + tRNA(His) + 11 tRNA(Ile) + 14 tRNA(Leu) + 13 tRNA(Lys) + 5 tRNA(Met) + 18 tRNA(Phe) + 4 tRNA(Pro) + 15 tRNA(Ser) + 10 tRNA(Thr) + tRNA(Trp) + 18 tRNA(Val) + 12 tRNA(Asp) + 11 tRNA (Glu) + PAS_chr3_0685_peptide  (cytoplasm)

17154. r_PAS_chr3_0690_peptide_translation
   1178 H2O + 589 ATP + 589 GTP + 14 L-Tyrosyl-tRNA(Tyr) + 17 L-Alanyl-tRNA(Ala) + 10 L-Arginyl-tRNA(Arg) + 10 L-Asparaginyl-tRNA(Asn) + L-Cysteinyl-tRNA(Cys) + 23 L-Glutaminyl-tRNA(Gln) + 15 Glycyl-tRNA(Gly) + 10 L-Histidyl-tRNA(His) + 20 L-Isoleucyl-tRNA(Ile) + 41 L-Leucyl-tRNA(Leu) + 10 L-Lysine-tRNA (Lys) + 2 L-Methionyl-tRNA (Met) + 11 L-Phenylalanyl-tRNA(Phe) + 5 L-Prolyl-tRNA(Pro) + 31 L-Seryl-tRNA(Ser) + 9 L-Threonyl-tRNA(Thr) + 2 L-Tryptophanyl-tRNA(Trp) + 20 L-Valyl-tRNA(Val) + 14 L-Aspartyl-tRNA(Asp) + 29 L-Glutamyl-tRNA(Glu) => 1178 H+ + 1178 Phosphate + 589 ADP + 589 GDP + 14 tRNA(Tyr) + 17 tRNA(Ala) + 10 tRNA(Arg) + 10 tRNA(Asn) + tRNA(Cys) + 23 tRNA(Gln) + 15 tRNA(Gly) + 10 tRNA(His) + 20 tRNA(Ile) + 41 tRNA(Leu) + 10 tRNA(Lys) + 2 tRNA(Met) + 11 tRNA(Phe) + 5 tRNA(Pro) + 31 tRNA(Ser) + 9 tRNA(Thr) + 2 tRNA(Trp) + 20 tRNA(Val) + 14 tRNA(Asp) + 29 tRNA (Glu) + PAS_chr3_0690_peptide  (cytoplasm)

17155. r_PAS_chr3_0856_peptide_translation
   4122 H2O + 2061 ATP + 2061 GTP + 31 L-Tyrosyl-tRNA(Tyr) + 67 L-Alanyl-tRNA(Ala) + 28 L-Arginyl-tRNA(Arg) + 55 L-Asparaginyl-tRNA(Asn) + 9 L-Cysteinyl-tRNA(Cys) + 49 L-Glutaminyl-tRNA(Gln) + 63 Glycyl-tRNA(Gly) + 19 L-Histidyl-tRNA(His) + 64 L-Isoleucyl-tRNA(Ile) + 106 L-Leucyl-tRNA(Leu) + 81 L-Lysine-tRNA (Lys) + 11 L-Methionyl-tRNA (Met) + 56 L-Phenylalanyl-tRNA(Phe) + 53 L-Prolyl-tRNA(Pro) + 71 L-Seryl-tRNA(Ser) + 49 L-Threonyl-tRNA(Thr) + 8 L-Tryptophanyl-tRNA(Trp) + 58 L-Valyl-tRNA(Val) + 76 L-Aspartyl-tRNA(Asp) + 76 L-Glutamyl-tRNA(Glu) => 4122 H+ + 4122 Phosphate + 2061 ADP + 2061 GDP + 31 tRNA(Tyr) + 67 tRNA(Ala) + 28 tRNA(Arg) + 55 tRNA(Asn) + 9 tRNA(Cys) + 49 tRNA(Gln) + 63 tRNA(Gly) + 19 tRNA(His) + 64 tRNA(Ile) + 106 tRNA(Leu) + 81 tRNA(Lys) + 11 tRNA(Met) + 56 tRNA(Phe) + 53 tRNA(Pro) + 71 tRNA(Ser) + 49 tRNA(Thr) + 8 tRNA(Trp) + 58 tRNA(Val) + 76 tRNA(Asp) + 76 tRNA (Glu) + PAS_chr3_0856_peptide  (cytoplasm)

17156. r_PAS_chr3_0924_peptide_translation
   674 H2O + 337 ATP + 337 GTP + 6 L-Tyrosyl-tRNA(Tyr) + 9 L-Alanyl-tRNA(Ala) + 9 L-Arginyl-tRNA(Arg) + 6 L-Asparaginyl-tRNA(Asn) + 3 L-Cysteinyl-tRNA(Cys) + 6 L-Glutaminyl-tRNA(Gln) + 8 Glycyl-tRNA(Gly) + 2 L-Histidyl-tRNA(His) + 10 L-Isoleucyl-tRNA(Ile) + 17 L-Leucyl-tRNA(Leu) + 10 L-Lysine-tRNA (Lys) + 4 L-Methionyl-tRNA (Met) + 6 L-Phenylalanyl-tRNA(Phe) + 20 L-Prolyl-tRNA(Pro) + 11 L-Seryl-tRNA(Ser) + 4 L-Threonyl-tRNA(Thr) + 3 L-Tryptophanyl-tRNA(Trp) + 9 L-Valyl-tRNA(Val) + 12 L-Aspartyl-tRNA(Asp) + 13 L-Glutamyl-tRNA(Glu) => 674 H+ + 674 Phosphate + 337 ADP + 337 GDP + 6 tRNA(Tyr) + 9 tRNA(Ala) + 9 tRNA(Arg) + 6 tRNA(Asn) + 3 tRNA(Cys) + 6 tRNA(Gln) + 8 tRNA(Gly) + 2 tRNA(His) + 10 tRNA(Ile) + 17 tRNA(Leu) + 10 tRNA(Lys) + 4 tRNA(Met) + 6 tRNA(Phe) + 20 tRNA(Pro) + 11 tRNA(Ser) + 4 tRNA(Thr) + 3 tRNA(Trp) + 9 tRNA(Val) + 12 tRNA(Asp) + 13 tRNA (Glu) + PAS_chr3_0924_peptide  (cytoplasm)

17157. r_PAS_chr3_0990_peptide_translation
   2646 H2O + 1323 ATP + 1323 GTP + 10 L-Tyrosyl-tRNA(Tyr) + 28 L-Alanyl-tRNA(Ala) + 29 L-Arginyl-tRNA(Arg) + 46 L-Asparaginyl-tRNA(Asn) + L-Cysteinyl-tRNA(Cys) + 28 L-Glutaminyl-tRNA(Gln) + 20 Glycyl-tRNA(Gly) + 10 L-Histidyl-tRNA(His) + 44 L-Isoleucyl-tRNA(Ile) + 56 L-Leucyl-tRNA(Leu) + 54 L-Lysine-tRNA (Lys) + 12 L-Methionyl-tRNA (Met) + 26 L-Phenylalanyl-tRNA(Phe) + 27 L-Prolyl-tRNA(Pro) + 64 L-Seryl-tRNA(Ser) + 39 L-Threonyl-tRNA(Thr) + 4 L-Tryptophanyl-tRNA(Trp) + 44 L-Valyl-tRNA(Val) + 51 L-Aspartyl-tRNA(Asp) + 68 L-Glutamyl-tRNA(Glu) => 2646 H+ + 2646 Phosphate + 1323 ADP + 1323 GDP + 10 tRNA(Tyr) + 28 tRNA(Ala) + 29 tRNA(Arg) + 46 tRNA(Asn) + tRNA(Cys) + 28 tRNA(Gln) + 20 tRNA(Gly) + 10 tRNA(His) + 44 tRNA(Ile) + 56 tRNA(Leu) + 54 tRNA(Lys) + 12 tRNA(Met) + 26 tRNA(Phe) + 27 tRNA(Pro) + 64 tRNA(Ser) + 39 tRNA(Thr) + 4 tRNA(Trp) + 44 tRNA(Val) + 51 tRNA(Asp) + 68 tRNA (Glu) + PAS_chr3_0990_peptide  (cytoplasm)

17158. r_PAS_chr3_1014_peptide_translation
   1138 H2O + 569 ATP + 569 GTP + 7 L-Tyrosyl-tRNA(Tyr) + 19 L-Alanyl-tRNA(Ala) + 10 L-Arginyl-tRNA(Arg) + 10 L-Asparaginyl-tRNA(Asn) + 2 L-Cysteinyl-tRNA(Cys) + 11 L-Glutaminyl-tRNA(Gln) + 19 Glycyl-tRNA(Gly) + L-Histidyl-tRNA(His) + 20 L-Isoleucyl-tRNA(Ile) + 30 L-Leucyl-tRNA(Leu) + 30 L-Lysine-tRNA (Lys) + 4 L-Methionyl-tRNA (Met) + 19 L-Phenylalanyl-tRNA(Phe) + 15 L-Prolyl-tRNA(Pro) + 23 L-Seryl-tRNA(Ser) + 16 L-Threonyl-tRNA(Thr) + 4 L-Tryptophanyl-tRNA(Trp) + 21 L-Valyl-tRNA(Val) + 9 L-Aspartyl-tRNA(Asp) + 14 L-Glutamyl-tRNA(Glu) => 1138 H+ + 1138 Phosphate + 569 ADP + 569 GDP + 7 tRNA(Tyr) + 19 tRNA(Ala) + 10 tRNA(Arg) + 10 tRNA(Asn) + 2 tRNA(Cys) + 11 tRNA(Gln) + 19 tRNA(Gly) + tRNA(His) + 20 tRNA(Ile) + 30 tRNA(Leu) + 30 tRNA(Lys) + 4 tRNA(Met) + 19 tRNA(Phe) + 15 tRNA(Pro) + 23 tRNA(Ser) + 16 tRNA(Thr) + 4 tRNA(Trp) + 21 tRNA(Val) + 9 tRNA(Asp) + 14 tRNA (Glu) + PAS_chr3_1014_peptide  (cytoplasm)

17159. r_PAS_chr3_1018_peptide_translation
   2726 H2O + 1363 ATP + 1363 GTP + 48 L-Tyrosyl-tRNA(Tyr) + 65 L-Alanyl-tRNA(Ala) + 26 L-Arginyl-tRNA(Arg) + 39 L-Asparaginyl-tRNA(Asn) + 9 L-Cysteinyl-tRNA(Cys) + 30 L-Glutaminyl-tRNA(Gln) + 31 Glycyl-tRNA(Gly) + 16 L-Histidyl-tRNA(His) + 34 L-Isoleucyl-tRNA(Ile) + 90 L-Leucyl-tRNA(Leu) + 32 L-Lysine-tRNA (Lys) + 20 L-Methionyl-tRNA (Met) + 29 L-Phenylalanyl-tRNA(Phe) + 30 L-Prolyl-tRNA(Pro) + 44 L-Seryl-tRNA(Ser) + 33 L-Threonyl-tRNA(Thr) + 3 L-Tryptophanyl-tRNA(Trp) + 29 L-Valyl-tRNA(Val) + 37 L-Aspartyl-tRNA(Asp) + 36 L-Glutamyl-tRNA(Glu) => 2726 H+ + 2726 Phosphate + 1363 ADP + 1363 GDP + 48 tRNA(Tyr) + 65 tRNA(Ala) + 26 tRNA(Arg) + 39 tRNA(Asn) + 9 tRNA(Cys) + 30 tRNA(Gln) + 31 tRNA(Gly) + 16 tRNA(His) + 34 tRNA(Ile) + 90 tRNA(Leu) + 32 tRNA(Lys) + 20 tRNA(Met) + 29 tRNA(Phe) + 30 tRNA(Pro) + 44 tRNA(Ser) + 33 tRNA(Thr) + 3 tRNA(Trp) + 29 tRNA(Val) + 37 tRNA(Asp) + 36 tRNA (Glu) + PAS_chr3_1018_peptide  (cytoplasm)

17160. r_PAS_chr3_1098_peptide_translation
   766 H2O + 383 ATP + 383 GTP + 8 L-Tyrosyl-tRNA(Tyr) + 7 L-Alanyl-tRNA(Ala) + 8 L-Arginyl-tRNA(Arg) + 12 L-Asparaginyl-tRNA(Asn) + 4 L-Cysteinyl-tRNA(Cys) + 9 L-Glutaminyl-tRNA(Gln) + 11 Glycyl-tRNA(Gly) + 5 L-Histidyl-tRNA(His) + 12 L-Isoleucyl-tRNA(Ile) + 22 L-Leucyl-tRNA(Leu) + 9 L-Lysine-tRNA (Lys) + 4 L-Methionyl-tRNA (Met) + 6 L-Phenylalanyl-tRNA(Phe) + 5 L-Prolyl-tRNA(Pro) + 13 L-Seryl-tRNA(Ser) + 15 L-Threonyl-tRNA(Thr) + 2 L-Tryptophanyl-tRNA(Trp) + 14 L-Valyl-tRNA(Val) + 12 L-Aspartyl-tRNA(Asp) + 13 L-Glutamyl-tRNA(Glu) => 766 H+ + 766 Phosphate + 383 ADP + 383 GDP + 8 tRNA(Tyr) + 7 tRNA(Ala) + 8 tRNA(Arg) + 12 tRNA(Asn) + 4 tRNA(Cys) + 9 tRNA(Gln) + 11 tRNA(Gly) + 5 tRNA(His) + 12 tRNA(Ile) + 22 tRNA(Leu) + 9 tRNA(Lys) + 4 tRNA(Met) + 6 tRNA(Phe) + 5 tRNA(Pro) + 13 tRNA(Ser) + 15 tRNA(Thr) + 2 tRNA(Trp) + 14 tRNA(Val) + 12 tRNA(Asp) + 13 tRNA (Glu) + PAS_chr3_1098_peptide  (cytoplasm)

17161. r_PAS_chr3_1167_peptide_translation
   818 H2O + 409 ATP + 409 GTP + 9 L-Tyrosyl-tRNA(Tyr) + 12 L-Alanyl-tRNA(Ala) + 8 L-Arginyl-tRNA(Arg) + 11 L-Asparaginyl-tRNA(Asn) + 3 L-Cysteinyl-tRNA(Cys) + 12 L-Glutaminyl-tRNA(Gln) + 16 Glycyl-tRNA(Gly) + L-Histidyl-tRNA(His) + 16 L-Isoleucyl-tRNA(Ile) + 17 L-Leucyl-tRNA(Leu) + 13 L-Lysine-tRNA (Lys) + 5 L-Methionyl-tRNA (Met) + 8 L-Phenylalanyl-tRNA(Phe) + L-Prolyl-tRNA(Pro) + 17 L-Seryl-tRNA(Ser) + 14 L-Threonyl-tRNA(Thr) + 2 L-Tryptophanyl-tRNA(Trp) + 13 L-Valyl-tRNA(Val) + 15 L-Aspartyl-tRNA(Asp) + 11 L-Glutamyl-tRNA(Glu) => 818 H+ + 818 Phosphate + 409 ADP + 409 GDP + 9 tRNA(Tyr) + 12 tRNA(Ala) + 8 tRNA(Arg) + 11 tRNA(Asn) + 3 tRNA(Cys) + 12 tRNA(Gln) + 16 tRNA(Gly) + tRNA(His) + 16 tRNA(Ile) + 17 tRNA(Leu) + 13 tRNA(Lys) + 5 tRNA(Met) + 8 tRNA(Phe) + tRNA(Pro) + 17 tRNA(Ser) + 14 tRNA(Thr) + 2 tRNA(Trp) + 13 tRNA(Val) + 15 tRNA(Asp) + 11 tRNA (Glu) + PAS_chr3_1167_peptide  (cytoplasm)

17162. r_PAS_chr3_1229_peptide_translation
   3598 H2O + 1799 ATP + 1799 GTP + 38 L-Tyrosyl-tRNA(Tyr) + 26 L-Alanyl-tRNA(Ala) + 35 L-Arginyl-tRNA(Arg) + 69 L-Asparaginyl-tRNA(Asn) + 9 L-Cysteinyl-tRNA(Cys) + 46 L-Glutaminyl-tRNA(Gln) + 26 Glycyl-tRNA(Gly) + 22 L-Histidyl-tRNA(His) + 64 L-Isoleucyl-tRNA(Ile) + 127 L-Leucyl-tRNA(Leu) + 64 L-Lysine-tRNA (Lys) + 14 L-Methionyl-tRNA (Met) + 44 L-Phenylalanyl-tRNA(Phe) + 20 L-Prolyl-tRNA(Pro) + 70 L-Seryl-tRNA(Ser) + 44 L-Threonyl-tRNA(Thr) + 7 L-Tryptophanyl-tRNA(Trp) + 46 L-Valyl-tRNA(Val) + 71 L-Aspartyl-tRNA(Asp) + 57 L-Glutamyl-tRNA(Glu) => 3598 H+ + 3598 Phosphate + 1799 ADP + 1799 GDP + 38 tRNA(Tyr) + 26 tRNA(Ala) + 35 tRNA(Arg) + 69 tRNA(Asn) + 9 tRNA(Cys) + 46 tRNA(Gln) + 26 tRNA(Gly) + 22 tRNA(His) + 64 tRNA(Ile) + 127 tRNA(Leu) + 64 tRNA(Lys) + 14 tRNA(Met) + 44 tRNA(Phe) + 20 tRNA(Pro) + 70 tRNA(Ser) + 44 tRNA(Thr) + 7 tRNA(Trp) + 46 tRNA(Val) + 71 tRNA(Asp) + 57 tRNA (Glu) + PAS_chr3_1229_peptide  (cytoplasm)

17163. r_PAS_chr3_1259_peptide_translation
   1078 H2O + 539 ATP + 539 GTP + 8 L-Tyrosyl-tRNA(Tyr) + 17 L-Alanyl-tRNA(Ala) + 22 L-Arginyl-tRNA(Arg) + 16 L-Asparaginyl-tRNA(Asn) + 8 L-Cysteinyl-tRNA(Cys) + 9 L-Glutaminyl-tRNA(Gln) + 12 Glycyl-tRNA(Gly) + 3 L-Histidyl-tRNA(His) + 14 L-Isoleucyl-tRNA(Ile) + 29 L-Leucyl-tRNA(Leu) + 13 L-Lysine-tRNA (Lys) + 4 L-Methionyl-tRNA (Met) + 14 L-Phenylalanyl-tRNA(Phe) + 5 L-Prolyl-tRNA(Pro) + 20 L-Seryl-tRNA(Ser) + 14 L-Threonyl-tRNA(Thr) + 3 L-Tryptophanyl-tRNA(Trp) + 25 L-Valyl-tRNA(Val) + 10 L-Aspartyl-tRNA(Asp) + 23 L-Glutamyl-tRNA(Glu) => 1078 H+ + 1078 Phosphate + 539 ADP + 539 GDP + 8 tRNA(Tyr) + 17 tRNA(Ala) + 22 tRNA(Arg) + 16 tRNA(Asn) + 8 tRNA(Cys) + 9 tRNA(Gln) + 12 tRNA(Gly) + 3 tRNA(His) + 14 tRNA(Ile) + 29 tRNA(Leu) + 13 tRNA(Lys) + 4 tRNA(Met) + 14 tRNA(Phe) + 5 tRNA(Pro) + 20 tRNA(Ser) + 14 tRNA(Thr) + 3 tRNA(Trp) + 25 tRNA(Val) + 10 tRNA(Asp) + 23 tRNA (Glu) + PAS_chr3_1259_peptide  (cytoplasm)

17164. r_PAS_chr4_0078_peptide_translation
   2910 H2O + 1455 ATP + 1455 GTP + 13 L-Tyrosyl-tRNA(Tyr) + 35 L-Alanyl-tRNA(Ala) + 38 L-Arginyl-tRNA(Arg) + 43 L-Asparaginyl-tRNA(Asn) + 6 L-Cysteinyl-tRNA(Cys) + 44 L-Glutaminyl-tRNA(Gln) + 24 Glycyl-tRNA(Gly) + 21 L-Histidyl-tRNA(His) + 46 L-Isoleucyl-tRNA(Ile) + 85 L-Leucyl-tRNA(Leu) + 60 L-Lysine-tRNA (Lys) + 15 L-Methionyl-tRNA (Met) + 29 L-Phenylalanyl-tRNA(Phe) + 24 L-Prolyl-tRNA(Pro) + 72 L-Seryl-tRNA(Ser) + 41 L-Threonyl-tRNA(Thr) + 5 L-Tryptophanyl-tRNA(Trp) + 31 L-Valyl-tRNA(Val) + 48 L-Aspartyl-tRNA(Asp) + 47 L-Glutamyl-tRNA(Glu) => 2910 H+ + 2910 Phosphate + 1455 ADP + 1455 GDP + 13 tRNA(Tyr) + 35 tRNA(Ala) + 38 tRNA(Arg) + 43 tRNA(Asn) + 6 tRNA(Cys) + 44 tRNA(Gln) + 24 tRNA(Gly) + 21 tRNA(His) + 46 tRNA(Ile) + 85 tRNA(Leu) + 60 tRNA(Lys) + 15 tRNA(Met) + 29 tRNA(Phe) + 24 tRNA(Pro) + 72 tRNA(Ser) + 41 tRNA(Thr) + 5 tRNA(Trp) + 31 tRNA(Val) + 48 tRNA(Asp) + 47 tRNA (Glu) + PAS_chr4_0078_peptide  (cytoplasm)

17165. r_PAS_chr4_0088_peptide_translation
   5622 H2O + 2811 ATP + 2811 GTP + 35 L-Tyrosyl-tRNA(Tyr) + 59 L-Alanyl-tRNA(Ala) + 51 L-Arginyl-tRNA(Arg) + 76 L-Asparaginyl-tRNA(Asn) + 12 L-Cysteinyl-tRNA(Cys) + 79 L-Glutaminyl-tRNA(Gln) + 47 Glycyl-tRNA(Gly) + 22 L-Histidyl-tRNA(His) + 93 L-Isoleucyl-tRNA(Ile) + 189 L-Leucyl-tRNA(Leu) + 106 L-Lysine-tRNA (Lys) + 23 L-Methionyl-tRNA (Met) + 42 L-Phenylalanyl-tRNA(Phe) + 43 L-Prolyl-tRNA(Pro) + 123 L-Seryl-tRNA(Ser) + 69 L-Threonyl-tRNA(Thr) + 4 L-Tryptophanyl-tRNA(Trp) + 70 L-Valyl-tRNA(Val) + 90 L-Aspartyl-tRNA(Asp) + 172 L-Glutamyl-tRNA(Glu) => 5622 H+ + 5622 Phosphate + 2811 ADP + 2811 GDP + 35 tRNA(Tyr) + 59 tRNA(Ala) + 51 tRNA(Arg) + 76 tRNA(Asn) + 12 tRNA(Cys) + 79 tRNA(Gln) + 47 tRNA(Gly) + 22 tRNA(His) + 93 tRNA(Ile) + 189 tRNA(Leu) + 106 tRNA(Lys) + 23 tRNA(Met) + 42 tRNA(Phe) + 43 tRNA(Pro) + 123 tRNA(Ser) + 69 tRNA(Thr) + 4 tRNA(Trp) + 70 tRNA(Val) + 90 tRNA(Asp) + 172 tRNA (Glu) + PAS_chr4_0088_peptide  (cytoplasm)

17166. r_PAS_chr4_0156_peptide_translation
   2118 H2O + 1059 ATP + 1059 GTP + 15 L-Tyrosyl-tRNA(Tyr) + 29 L-Alanyl-tRNA(Ala) + 28 L-Arginyl-tRNA(Arg) + 33 L-Asparaginyl-tRNA(Asn) + 9 L-Cysteinyl-tRNA(Cys) + 24 L-Glutaminyl-tRNA(Gln) + 19 Glycyl-tRNA(Gly) + 11 L-Histidyl-tRNA(His) + 40 L-Isoleucyl-tRNA(Ile) + 65 L-Leucyl-tRNA(Leu) + 17 L-Lysine-tRNA (Lys) + 14 L-Methionyl-tRNA (Met) + 25 L-Phenylalanyl-tRNA(Phe) + 19 L-Prolyl-tRNA(Pro) + 55 L-Seryl-tRNA(Ser) + 29 L-Threonyl-tRNA(Thr) + 9 L-Tryptophanyl-tRNA(Trp) + 36 L-Valyl-tRNA(Val) + 28 L-Aspartyl-tRNA(Asp) + 24 L-Glutamyl-tRNA(Glu) => 2118 H+ + 2118 Phosphate + 1059 ADP + 1059 GDP + 15 tRNA(Tyr) + 29 tRNA(Ala) + 28 tRNA(Arg) + 33 tRNA(Asn) + 9 tRNA(Cys) + 24 tRNA(Gln) + 19 tRNA(Gly) + 11 tRNA(His) + 40 tRNA(Ile) + 65 tRNA(Leu) + 17 tRNA(Lys) + 14 tRNA(Met) + 25 tRNA(Phe) + 19 tRNA(Pro) + 55 tRNA(Ser) + 29 tRNA(Thr) + 9 tRNA(Trp) + 36 tRNA(Val) + 28 tRNA(Asp) + 24 tRNA (Glu) + PAS_chr4_0156_peptide  (cytoplasm)

17167. r_PAS_chr4_0225_peptide_translation
   3634 H2O + 1817 ATP + 1817 GTP + 25 L-Tyrosyl-tRNA(Tyr) + 65 L-Alanyl-tRNA(Ala) + 33 L-Arginyl-tRNA(Arg) + 49 L-Asparaginyl-tRNA(Asn) + 11 L-Cysteinyl-tRNA(Cys) + 25 L-Glutaminyl-tRNA(Gln) + 34 Glycyl-tRNA(Gly) + 17 L-Histidyl-tRNA(His) + 61 L-Isoleucyl-tRNA(Ile) + 96 L-Leucyl-tRNA(Leu) + 57 L-Lysine-tRNA (Lys) + 17 L-Methionyl-tRNA (Met) + 47 L-Phenylalanyl-tRNA(Phe) + 29 L-Prolyl-tRNA(Pro) + 95 L-Seryl-tRNA(Ser) + 50 L-Threonyl-tRNA(Thr) + 2 L-Tryptophanyl-tRNA(Trp) + 74 L-Valyl-tRNA(Val) + 52 L-Aspartyl-tRNA(Asp) + 69 L-Glutamyl-tRNA(Glu) => 3634 H+ + 3634 Phosphate + 1817 ADP + 1817 GDP + 25 tRNA(Tyr) + 65 tRNA(Ala) + 33 tRNA(Arg) + 49 tRNA(Asn) + 11 tRNA(Cys) + 25 tRNA(Gln) + 34 tRNA(Gly) + 17 tRNA(His) + 61 tRNA(Ile) + 96 tRNA(Leu) + 57 tRNA(Lys) + 17 tRNA(Met) + 47 tRNA(Phe) + 29 tRNA(Pro) + 95 tRNA(Ser) + 50 tRNA(Thr) + 2 tRNA(Trp) + 74 tRNA(Val) + 52 tRNA(Asp) + 69 tRNA (Glu) + PAS_chr4_0225_peptide  (cytoplasm)